Fatty acid biosynthesis - Candidatus Endomicrobiellum trichonymphae Rs-D17
KEGG pathway eti00061
Organism: Candidatus Endomicrobiellum trichonymphae Rs-D17 (Prokaryotes > Bacteria > Elusimicrobiota > Endomicrobiellum)
The steps and any description are KEGG's general ones. This genome's genes are matched to them by orthology.
Only part of this genome's gene assignments is listed here.
Class: Metabolism > Lipid metabolism

[Fatty acid biosynthesis, initiation (module M00082, complete in this genome)]
Step 1: Acetyl-CoA <=> Malonyl-CoA. ATP + Acetyl-CoA + HCO3- <=> ADP + Orthophosphate + Malonyl-CoA (R00742, EC 6.4.1.2). Catalysed by acetyl-CoA carboxylase, biotin carboxylase subunit: accC (RSTT_164); acetyl-CoA carboxylase carboxyl transferase subunit alpha: accA (RSTT_259); acetyl-CoA carboxylase carboxyl transferase subunit beta: accD (RSTT_369); acetyl-CoA carboxylase biotin carboxyl carrier protein: accB (RSTT_146), accB (RSTT_165).
Step 2: Malonyl-CoA => Malonyl-[acyl-carrier protein]. Malonyl-CoA + Acyl-carrier protein <=> CoA + Malonyl-[acyl-carrier protein] (R01626, EC 2.3.1.39). Catalysed by [acyl-carrier-protein] S-malonyltransferase: fabD (RSTT_565).
Step 3: From the substrate of step 1: Acetyl-CoA => Acetyl-[acyl-carrier protein]. Reaction R01624.
Step 4: Acetyl-[acyl-carrier protein] + Malonyl-[acyl-carrier protein] => Acetoacetyl-[acp]. Acetyl-[acyl-carrier protein] + Malonyl-[acyl-carrier protein] <=> Acetoacetyl-[acp] + CO2 + Acyl-carrier protein (R04355, EC 2.3.1.179). Catalysed by 3-oxoacyl-[acyl-carrier-protein] synthase II: fabF (RSTT_562).
Alternative to steps 3-4: Acetyl-CoA + Malonyl-[acyl-carrier protein] => Acetoacetyl-[acp]. Acetyl-CoA + Malonyl-[acyl-carrier protein] <=> Acetoacetyl-[acp] + CoA + CO2 (R10707, EC 2.3.1.180). Catalysed by 3-oxoacyl-[acyl-carrier-protein] synthase III: fabH (RSTT_566).

[Further reactions]
Acetoacetyl-[acp] <=> (3R)-3-Hydroxybutanoyl-[acyl-carrier protein]. (3R)-3-Hydroxybutanoyl-[acyl-carrier protein] + NADP+ <=> Acetoacetyl-[acp] + NADPH + H+ (R04533, EC 1.1.1.100). Catalysed by 3-oxoacyl-[acyl-carrier protein] reductase: fabG (RSTT_523), fabG (RSTT_564).
(3R)-3-Hydroxybutanoyl-[acyl-carrier protein] <=> But-2-enoyl-[acyl-carrier protein]. (3R)-3-Hydroxybutanoyl-[acyl-carrier protein] <=> But-2-enoyl-[acyl-carrier protein] + H2O (R04428, EC 4.2.1.59). Catalysed by 3-hydroxyacyl-[acyl-carrier-protein] dehydratase: fabA (RSTT_571).
Butyryl-[acp] + Malonyl-[acyl-carrier protein] => 3-Oxohexanoyl-[acp]. Butyryl-[acp] + Malonyl-[acyl-carrier protein] <=> 3-Oxohexanoyl-[acp] + CO2 + Acyl-carrier protein (R04952, EC 2.3.1.179). Catalysed by 3-oxoacyl-[acyl-carrier-protein] synthase II: fabF.
3-Oxohexanoyl-[acp] <=> (3R)-3-Hydroxyhexanoyl-[acyl-carrier protein]. (3R)-3-Hydroxyhexanoyl-[acyl-carrier protein] + NADP+ <=> 3-Oxohexanoyl-[acp] + NADPH + H+ (R04953, EC 1.1.1.100). Catalysed by 3-oxoacyl-[acyl-carrier protein] reductase: fabG.
(3R)-3-Hydroxyhexanoyl-[acyl-carrier protein] <=> trans-Hex-2-enoyl-[acp]. (3R)-3-Hydroxyhexanoyl-[acyl-carrier protein] <=> trans-Hex-2-enoyl-[acp] + H2O (R04954, EC 4.2.1.59). Catalysed by 3-hydroxyacyl-[acyl-carrier-protein] dehydratase: fabA.
Hexanoyl-[acp] + Malonyl-[acyl-carrier protein] => 3-Oxooctanoyl-[acp]. Hexanoyl-[acp] + Malonyl-[acyl-carrier protein] <=> 3-Oxooctanoyl-[acp] + CO2 + Acyl-carrier protein (R04957, EC 2.3.1.179). Catalysed by 3-oxoacyl-[acyl-carrier-protein] synthase II: fabF.
3-Oxooctanoyl-[acp] <=> (3R)-3-Hydroxyoctanoyl-[acyl-carrier protein]. (3R)-3-Hydroxyoctanoyl-[acyl-carrier protein] + NADP+ <=> 3-Oxooctanoyl-[acp] + NADPH + H+ (R04536, EC 1.1.1.100). Catalysed by 3-oxoacyl-[acyl-carrier protein] reductase: fabG.
(3R)-3-Hydroxyoctanoyl-[acyl-carrier protein] <=> trans-Oct-2-enoyl-[acp]. (3R)-3-Hydroxyoctanoyl-[acyl-carrier protein] <=> trans-Oct-2-enoyl-[acp] + H2O (R04537, EC 4.2.1.59). Catalysed by 3-hydroxyacyl-[acyl-carrier-protein] dehydratase: fabA.
Octanoyl-[acp] + Malonyl-[acyl-carrier protein] => 3-Oxodecanoyl-[acp]. Octanoyl-[acp] + Malonyl-[acyl-carrier protein] <=> 3-Oxodecanoyl-[acp] + CO2 + Acyl-carrier protein (R04960, EC 2.3.1.179). Catalysed by 3-oxoacyl-[acyl-carrier-protein] synthase II: fabF.
3-Oxodecanoyl-[acp] <=> (3R)-3-Hydroxydecanoyl-[acyl-carrier protein]. (3R)-3-Hydroxydecanoyl-[acyl-carrier protein] + NADP+ <=> 3-Oxodecanoyl-[acp] + NADPH (R04534, EC 1.1.1.100). Catalysed by 3-oxoacyl-[acyl-carrier protein] reductase: fabG.
(3R)-3-Hydroxydecanoyl-[acyl-carrier protein] <=> trans-Dec-2-enoyl-[acp]. (3R)-3-Hydroxydecanoyl-[acyl-carrier protein] <=> trans-Dec-2-enoyl-[acp] + H2O (R04535, EC 4.2.1.59). Catalysed by 3-hydroxyacyl-[acyl-carrier-protein] dehydratase: fabA.
Decanoyl-[acp] + Malonyl-[acyl-carrier protein] => 3-Oxododecanoyl-[acp]. Decanoyl-[acp] + Malonyl-[acyl-carrier protein] <=> 3-Oxododecanoyl-[acp] + CO2 + Acyl-carrier protein (R04963, EC 2.3.1.179). Catalysed by 3-oxoacyl-[acyl-carrier-protein] synthase II: fabF.
3-Oxododecanoyl-[acp] <=> (3R)-3-Hydroxydodecanoyl-[acyl-carrier protein]. (3R)-3-Hydroxydodecanoyl-[acyl-carrier protein] + NADP+ <=> 3-Oxododecanoyl-[acp] + NADPH + H+ (R04964, EC 1.1.1.100). Catalysed by 3-oxoacyl-[acyl-carrier protein] reductase: fabG.
(3R)-3-Hydroxydodecanoyl-[acyl-carrier protein] <=> trans-Dodec-2-enoyl-[acp]. (3R)-3-Hydroxydodecanoyl-[acyl-carrier protein] <=> trans-Dodec-2-enoyl-[acp] + H2O (R04965, EC 4.2.1.59). Catalysed by 3-hydroxyacyl-[acyl-carrier-protein] dehydratase: fabA.
Dodecanoyl-[acyl-carrier protein] + Malonyl-[acyl-carrier protein] => 3-Oxotetradecanoyl-[acp]. Dodecanoyl-[acyl-carrier protein] + Malonyl-[acyl-carrier protein] <=> 3-Oxotetradecanoyl-[acp] + CO2 + Acyl-carrier protein (R04726, EC 2.3.1.179). Catalysed by 3-oxoacyl-[acyl-carrier-protein] synthase II: fabF.
3-Oxotetradecanoyl-[acp] <=> (3R)-3-Hydroxytetradecanoyl-[acyl-carrier protein]. (3R)-3-Hydroxytetradecanoyl-[acyl-carrier protein] + NADP+ <=> 3-Oxotetradecanoyl-[acp] + NADPH + H+ (R04566, EC 1.1.1.100). Catalysed by 3-oxoacyl-[acyl-carrier protein] reductase: fabG.
(3R)-3-Hydroxytetradecanoyl-[acyl-carrier protein] <=> trans-Tetradec-2-enoyl-[acp]. (3R)-3-Hydroxytetradecanoyl-[acyl-carrier protein] <=> trans-Tetradec-2-enoyl-[acp] + H2O (R04568, EC 4.2.1.59). Catalysed by 3-hydroxyacyl-[acyl-carrier-protein] dehydratase: fabA.
Tetradecanoyl-[acp] + Malonyl-[acyl-carrier protein] => 3-Oxohexadecanoyl-[acp]. Tetradecanoyl-[acp] + Malonyl-[acyl-carrier protein] <=> 3-Oxohexadecanoyl-[acp] + CO2 + Acyl-carrier protein (R04968, EC 2.3.1.179). Catalysed by 3-oxoacyl-[acyl-carrier-protein] synthase II: fabF.
3-Oxohexadecanoyl-[acp] <=> (3R)-3-Hydroxypalmitoyl-[acyl-carrier protein]. (3R)-3-Hydroxypalmitoyl-[acyl-carrier protein] + NADP+ <=> 3-Oxohexadecanoyl-[acp] + NADPH + H+ (R04543, EC 1.1.1.100). Catalysed by 3-oxoacyl-[acyl-carrier protein] reductase: fabG.
(3R)-3-Hydroxypalmitoyl-[acyl-carrier protein] <=> trans-Hexadec-2-enoyl-[acp]. (3R)-3-Hydroxypalmitoyl-[acyl-carrier protein] <=> trans-Hexadec-2-enoyl-[acp] + H2O (R04544, EC 4.2.1.59). Catalysed by 3-hydroxyacyl-[acyl-carrier-protein] dehydratase: fabA.
Acyl-[acyl-carrier protein] + Malonyl-[acyl-carrier protein] => 3-Oxoacyl-[acyl-carrier protein]. Acyl-[acyl-carrier protein] + Malonyl-[acyl-carrier protein] <=> 3-Oxoacyl-[acyl-carrier protein] + CO2 + Acyl-carrier protein (R02768, EC 2.3.1.179). Catalysed by 3-oxoacyl-[acyl-carrier-protein] synthase II: fabF.
3-Oxoacyl-[acyl-carrier protein] <=> (3R)-3-Hydroxyacyl-[acyl-carrier protein]. (3R)-3-Hydroxyacyl-[acyl-carrier protein] + NADP+ <=> 3-Oxoacyl-[acyl-carrier protein] + NADPH + H+ (R02767, EC 1.1.1.100). Catalysed by 3-oxoacyl-[acyl-carrier protein] reductase: fabG.
(3R)-3-Hydroxyacyl-[acyl-carrier protein] <=> trans-2,3-Dehydroacyl-[acyl-carrier protein]. (3R)-3-Hydroxyacyl-[acyl-carrier protein] <=> trans-2,3-Dehydroacyl-[acyl-carrier protein] + H2O (R10208, EC 4.2.1.59). Catalysed by 3-hydroxyacyl-[acyl-carrier-protein] dehydratase: fabA.
Hexadecanoyl-[acp] + Malonyl-[acyl-carrier protein] => 3-Oxostearoyl-[acp]. Hexadecanoyl-[acp] + Malonyl-[acyl-carrier protein] <=> 3-Oxostearoyl-[acp] + Acyl-carrier protein + CO2 (R07762, EC 2.3.1.179). Catalysed by 3-oxoacyl-[acyl-carrier-protein] synthase II: fabF.
3-Oxostearoyl-[acp] <=> (3R)-3-Hydroxyoctadecanoyl-[acyl-carrier protein]. 3-Oxostearoyl-[acp] + NADPH + H+ <=> (3R)-3-Hydroxyoctadecanoyl-[acyl-carrier protein] + NADP+ (R07763, EC 1.1.1.100). Catalysed by 3-oxoacyl-[acyl-carrier protein] reductase: fabG.
(3R)-3-Hydroxyoctadecanoyl-[acyl-carrier protein] <=> (2E)-Octadecenoyl-[acp]. (3R)-3-Hydroxyoctadecanoyl-[acyl-carrier protein] <=> (2E)-Octadecenoyl-[acp] + H2O (R07764, EC 2.3.1.-, 4.2.1.-). Catalysed by 3-hydroxyacyl-[acyl-carrier-protein] dehydratase: fabA.

[Modules complete in this genome]
Fatty acid biosynthesis, initiation (M00082)
